Cardiolipin Biosynthesis CL(i-13:0/i-24:0/i-15:0/i-16:0) (SMP0060673, PW061623)

Organism: Homo sapiens
Category: Disease

Summary
Cardiolipin (CL) is an important component of the inner mitochondrial membrane where it constitutes about 20% of the total lipid composition. It is essential for the optimal function of numerous enzymes that are involved in mitochondrial energy metabolism. (Wikipedia) Cardiolipin biosynthesis occurs mainly in the mitochondria, but there also exists an alternative synthesis route for CDP-diacylglycerol that takes place in the endoplasmic reticulum. This second route may supplement this pathway. All membrane-localized enzymes are coloured dark green in the image. First, dihydroxyacetone phosphate (or glycerone phosphate) from glycolysis is used by the cytosolic enzyme glycerol-3-phosphate dehydrogenase [NAD(+)] to synthesize sn-glycerol 3-phosphate. Second, the mitochondrial outer membrane enzyme glycerol-3-phosphate acyltransferase esterifies an acyl-group to the sn-1 position of sn-glycerol 3-phosphate to form 1-acyl-sn-glycerol 3-phosphate (lysophosphatidic acid or LPA). Third, the enzyme 1-acyl-sn-glycerol-3-phosphate acyltransferase converts LPA into phosphatidic acid (PA or 1,2-diacyl-sn-glycerol 3-phosphate) by esterifying an acyl-group to the sn-2 position of the glycerol backbone. PA is then transferred to the inner mitochondrial membrane to continue cardiolipin synthesis. Fourth, magnesium-dependent phosphatidate cytidylyltransferase catalyzes the conversion of PA into CDP-diacylglycerol. Fifth, CDP-diacylglycerol--glycerol-3-phosphate 3-phosphatidyltransferase synthesizes phosphatidylglycerophosphate (PGP). Sixth, phosphatidylglycerophosphatase and protein-tyrosine phosphatase dephosphorylates PGP to form phosphatidylglycerol (PG). Last, cardiolipin synthase catalyzes the synthesis of cardiolipin by transferring a phosphatidyl group from a second CDP-diacylglycerol to PG. It requires a divalent metal cation cofactor. Newly synthesized cardiolipins undergo remodeling, a process carried out by the enzyme tafazzin. A mutated tafazzin gene disrupts this post-synthetic remodeling and causes Barth syndrome (BTHS), an X-linked human disease (PMID: 16973164). BTHS patients seem to lack acyl specificity and consequently, many potential cardiolipin species can exist (PMID: 16226238).

Reactions and transport
1. NADH + Dihydroxyacetone phosphate + Hydrogen Ion => NAD + Glycerol 3-phosphate; catalysed by Glycerol-3-phosphate dehydrogenase [NAD(+)], cytoplasmic (GPD1)
2. Isotridecanoyl-CoA + Glycerol 3-phosphate => Coenzyme A + LPA(i-13:0/0:0); catalysed by Glycerol-3-phosphate acyltransferase 1, mitochondrial (GPAM)
3. Isotetracosanoyl-CoA + LPA(i-13:0/0:0) => Coenzyme A + PA(i-13:0/i-24:0); catalysed by 1-acyl-sn-glycerol-3-phosphate acyltransferase epsilon (AGPAT5)
4. Cytidine triphosphate + PA(i-13:0/i-24:0) => CDP-DG(i-13:0/i-24:0) + Pyrophosphate; catalysed by Phosphatidate cytidylyltransferase 2 (CDS2); EC 2.7.7.41
5. CDP-DG(i-13:0/i-24:0) + Glycerol 3-phosphate => Cytidine monophosphate + PGP(i-13:0/i-24:0); catalysed by CDP-diacylglycerol--glycerol-3-phosphate 3-phosphatidyltransferase, mitochondrial (PGS1); EC 2.7.8.5
6. Water + PGP(i-13:0/i-24:0) => PG(i-13:0/i-24:0) + Phosphate; catalysed by Phosphatidylglycerophosphatase and protein-tyrosine phosphatase 1 (PTPMT1)
7. PG(i-13:0/i-24:0) + CDP-DG(i-15:0/i-16:0) => Cytidine monophosphate + CL(i-13:0/i-24:0/i-15:0/i-16:0); catalysed by Cardiolipin synthase (CRLS1)

Linked pathways
Glycolysis via Dihydroxyacetone phosphate

Proteins
Phosphatidate cytidylyltransferase 2 (CDS2, O95674); Cardiolipin synthase (CRLS1, Q9UJA2); CDP-diacylglycerol--glycerol-3-phosphate 3-phosphatidyltransferase, mitochondrial (PGS1, Q32NB8); Glycerol-3-phosphate acyltransferase 1, mitochondrial (GPAM, Q9HCL2); Glycerol-3-phosphate dehydrogenase [NAD(+)], cytoplasmic (GPD1, P21695); Phosphatidylglycerophosphatase and protein-tyrosine phosphatase 1 (PTPMT1, Q8WUK0); 1-acyl-sn-glycerol-3-phosphate acyltransferase epsilon (AGPAT5, Q9NUQ2)

Metabolites
CDP-DG(i-13:0/i-24:0); CDP-DG(i-15:0/i-16:0); CL(i-13:0/i-24:0/i-15:0/i-16:0); Coenzyme A; Cytidine monophosphate; Cytidine triphosphate; Dihydroxyacetone phosphate; Glycerol 3-phosphate; Hydrogen Ion; Isotetracosanoyl-CoA; Isotridecanoyl-CoA; LPA(i-13:0/0:0); NAD; NADH; PA(i-13:0/i-24:0); PG(i-13:0/i-24:0); PGP(i-13:0/i-24:0); Phosphate; Pyrophosphate; Water

References
PMID 16678169, PMID 21173190, PMID 22409430, PMID 18238778, PMID 16460752, PMID 24549054, PMID 7772607, PMID 14702039, PMID 17974005